SRR9275018.asm1 (Gibbons-Lab/2021_microbiome_course_data): Cofactor and Prosthetic Group Biosynthesis
Organism: an organism or community that the file does not name
105 reactions and 71 genes.
The model file names no subsystems; reactions are grouped by the subsystem or pathway that their identifiers have in BiGG, VMH, KEGG or MetaCyc, so a group may be only a fragment of its pathway.

- Chorismate + L-Glutamine → 4-amino-4-deoxychorismate + L-Glutamate in the cytosol. 4-amino-4-deoxychorismate synthase (EC 2.6.1.85), encoded by k141_2_175 or k141_41_53 or (k141_2_175 and k141_41_53). Rhea 11672, 11673; KEGG R01716; MetaNetX MNXR95440.
- 4-amino-4-deoxychorismate → 4-Aminobenzoate + H+ + Pyruvate in the cytosol. 4-aminobenzoate synthase (EC 4.1.3.38), encoded by k141_2_175. Rhea 16201, 16202; KEGG R05553; MetaNetX MNXR95436.
- 4-Aminobenzoate + 6-hydroxymethyl-dihydropterin pyrophosphate → Dihydropteroate + Diphosphate in the cytosol. Dihydropteroate synthase (EC 2.5.1.15), encoded by k141_51_37. Rhea 19949, 19950; KEGG R03067; MetaNetX MNXR140085.
- ATP + Dihydropteroate + L-Glutamate → ADP + 7,8-Dihydrofolate + H+ + Phosphate in the cytosol. Dihydrofolate synthase (EC 6.3.2.12, 6.3.2.17), encoded by k141_18_98. Rhea 23584, 23585; KEGG R02237; MetaNetX MNXR140043.
- 7,8-Dihydrofolate + H+ + Nicotinamide adenine dinucleotide phosphate - reduced ⇌ Nicotinamide adenine dinucleotide phosphate + 5,6,7,8-Tetrahydrofolate in the cytosol. Dihydrofolate reductase (EC 1.5.1.3), encoded by k141_51_17 or k141_51_19 or k141_51_37. Rhea 15009, 15010; KEGG R00939; MetaNetX MNXR97401.
- Glyceraldehyde 3-phosphate + H+ + Pyruvate → CO2 + 1-deoxy-D-xylulose 5-phosphate in the cytosol. 1-deoxy-D-xylulose 5-phosphate synthase (EC 2.2.1.7), encoded by k141_39_173. Rhea 12605, 12606; KEGG R05636; MetaNetX MNXR97831.
- 1-deoxy-D-xylulose 5-phosphate + H+ + Nicotinamide adenine dinucleotide phosphate - reduced → 2-C-methyl-D-erythritol 4-phosphate + Nicotinamide adenine dinucleotide phosphate in the cytosol. 1-deoxy-D-xylulose reductoisomerase (EC 1.1.1.267), encoded by k141_10_32. Rhea 13717, 13718; KEGG R05688; MetaNetX MNXR97830.
- 2-C-methyl-D-erythritol 4-phosphate + CTP + H+ → 4-(cytidine 5'-diphospho)-2-C-methyl-D-erythritol + Diphosphate in the cytosol. 2-C-methyl-D-erythritol 4-phosphate cytidylyltransferase (EC 2.7.7.60), encoded by k141_9_35. Rhea 13429, 13430; KEGG R05633; MetaNetX MNXR96807.
- 4-(cytidine 5'-diphospho)-2-C-methyl-D-erythritol + ATP → 2-phospho-4-(cytidine 5'-diphospho)-2-C-methyl-D-erythritol + ADP + H+ in the cytosol. 4-(cytidine 5'-diphospho)-2-C-methyl-D-erythritol kinase (EC 2.7.1.148), encoded by k141_2_244. Rhea 18437, 18438; KEGG R05634; MetaNetX MNXR96558.
- 2-phospho-4-(cytidine 5'-diphospho)-2-C-methyl-D-erythritol → 2-C-methyl-D-erythritol 2,4-cyclodiphosphate + CMP in the cytosol. 2-C-methyl-D-erythritol 2,4-cyclodiphosphate synthase (EC 4.6.1.12), encoded by k141_39_41. Rhea 23864, 23865; KEGG R05637; MetaNetX MNXR101424.
- 2-C-methyl-D-erythritol 2,4-cyclodiphosphate + Nicotinamide adenine dinucleotide - reduced → 1-hydroxy-2-methyl-2-(E)-butenyl 4-diphosphate + H2O + Nicotinamide adenine dinucleotide in the cytosol. 2C-methyl-D-erythritol 2,4 cyclodiphosphate dehydratase, encoded by k141_10_31. MetaNetX MNXR101448.
- 1-hydroxy-2-methyl-2-(E)-butenyl 4-diphosphate + H+ + Nicotinamide adenine dinucleotide - reduced → Dimethylallyl diphosphate + H2O + Nicotinamide adenine dinucleotide in the cytosol. 1-hydroxy-2-methyl-2-(E)-butenyl 4-diphosphate reductase (dmpp) (EC 1.17.1.2), encoded by k141_18_90 or k141_39_35. MetaNetX MNXR97524.
- Dimethylallyl diphosphate + Isopentenyl diphosphate → Geranyl diphosphate + Diphosphate in the cytosol. Dimethylallyltranstransferase (EC 2.5.1.1), encoded by k141_18_15. Rhea 22408, 22409; KEGG R01658; MetaNetX MNXR97512.
- Geranyl diphosphate + Isopentenyl diphosphate → Farnesyl diphosphate + Diphosphate in the cytosol. Geranyltranstransferase (EC 2.5.1.10), encoded by k141_10_28 or k141_18_15. Rhea 19361, 19362; KEGG R02003; MetaNetX MNXR99634.
- Farnesyl diphosphate + 5 Isopentenyl diphosphate → All-trans-Octaprenyl diphosphate + 5 Diphosphate in the cytosol. Octaprenyl pyrophosphate synthase (EC 2.5.1.90), encoded by k141_18_15. Rhea 27798, 27799; KEGG R09248; MetaNetX MNXR102153.
- 1,4-Dihydroxy-2-naphthoate + All-trans-Octaprenyl diphosphate → 2-Demethylmenaquinone 8 + CO2 + H+ + Diphosphate in the cytosol. 1,4-dihydroxy-2-naphthoate octaprenyltransferase, encoded by k141_51_6. MetaNetX MNXR97406.
- 2-Demethylmenaquinone 8 + S-Adenosyl-L-methionine → S-Adenosyl-L-homocysteine + H+ + Menaquinone 8 in the cytosol. S-adenosylmethione:2-demethylmenaquinone methyltransferase, no gene assigned. MetaNetX MNXR95823.
- L-Aspartate + Menaquinone 8 → H+ + Iminoaspartate + Menaquinol 8 in the cytosol. L-aspartate oxidase, encoded by k141_18_66. Rhea 29191, 29192; MetaNetX MNXR96092.
- Dihydroxyacetone phosphate + Iminoaspartate → 2 H2O + Phosphate + Quinolinate in the cytosol. Quinolinate synthase (EC 2.5.1.72), encoded by k141_18_67. Rhea 25888, 25889; KEGG R04292; MetaNetX MNXR103400.
- 2 H+ + 5-Phospho-alpha-D-ribose 1-diphosphate + Quinolinate → CO2 + Nicotinate D-ribonucleotide + Diphosphate in the cytosol. Nicotinate-nucleotide diphosphorylase (carboxylating) (EC 2.4.2.19), encoded by k141_18_65. Rhea 12733, 12734; KEGG R03348; MetaNetX MNXR101980.
- 1,4-Dihydroxy-2-naphthoate + H+ + All-trans-Octaprenyl diphosphate → 2-Demethylmenaquinol 8 + CO2 + Diphosphate in the cytosol. 1,4-dihydroxy-2-naphthoate octaprenyltransferase (EC 2.5.1.74), encoded by k141_51_6. Rhea 30099, 30100; MetaNetX MNXR97408.
- 4-Hydroxybenzoate + All-trans-Octaprenyl diphosphate → 3-Octaprenyl-4-hydroxybenzoate + Diphosphate in the cytosol. Hydroxybenzoate octaprenyltransferase (EC 2.5.1.39), no gene assigned. Rhea 27782, 27783; KEGG R05615; MetaNetX MNXR100566.
- 3-Octaprenyl-4-hydroxybenzoate + H+ → 2-Octaprenylphenol + CO2 in the cytosol. Octaprenyl-hydroxybenzoate decarboxylase (EC 4.1.1.98), no gene assigned. Rhea 27778, 27779; KEGG R04986; MetaNetX MNXR102201.
- 2-Octaprenylphenol + 0.5 O2 → 2-Octaprenyl-6-hydroxyphenol in the cytosol. 2-Octaprenylphenol hydroxylase, encoded by k141_2_32. MetaNetX MNXR102203.
- Farnesyl diphosphate + 8 Isopentenyl diphosphate + H+ → 8 Diphosphate + Undecaprenyl diphosphate in the cytosol. Undecaprenyl diphosphate synthase (EC 2.5.1.31), encoded by k141_10_28. MetaNetX MNXR105043.
- 1-hydroxy-2-methyl-2-(E)-butenyl 4-diphosphate + H+ + Nicotinamide adenine dinucleotide - reduced → H2O + Isopentenyl diphosphate + Nicotinamide adenine dinucleotide in the cytosol. 1-hydroxy-2-methyl-2-(E)-butenyl 4-diphosphate reductase (ipdp) (EC 1.17.1.2), encoded by k141_18_90 or k141_39_35. MetaNetX MNXR100874.
- ATP + L-Cysteine + 1-deoxy-D-xylulose 5-phosphate + L-Tyrosine → 4-Hydroxy-benzyl alcohol + 4-Methyl-5-(2-phosphoethyl)-thiazole + L-Alanine + AMP + CO2 + H2O + H+ + Diphosphate in the cytosol. Thiazole phosphate synthesis, encoded by k141_18_64 or k141_39_96 or k141_39_97 or (k141_18_64 and k141_39_96) or (k141_18_64 and k141_39_97) or (k141_39_96 and k141_39_97) or (k141_18_64 and k141_39_96 and k141_39_97). MetaNetX MNXR104858.
- 2-Methyl-4-amino-5-hydroxymethylpyrimidine diphosphate + 4-Methyl-5-(2-phosphoethyl)-thiazole + H+ → Diphosphate + Thiamin monophosphate in the cytosol. Thiamine-phosphate diphosphorylase (EC 2.5.1.3), encoded by k141_10_14 or k141_10_16. Rhea 22328, 22329; KEGG R03223; MetaNetX MNXR104908.
- ATP + Thiamin monophosphate → ADP + Thiamine diphosphate in the cytosol. Thiamine-phosphate kinase (EC 2.7.4.16), no gene assigned. Rhea 15913, 15914; KEGG R00617; MetaNetX MNXR104907.
- H2O + Thiamine diphosphate → H+ + Phosphate + Thiamin monophosphate in the cytosol. Thiamin pyrophosphatase (EC 3.6.1.-, 3.6.1.15), encoded by k141_24_32. Rhea 27998, 27999; KEGG R00615; MetaNetX MNXR104756.
- L-Alanine + Pyridoxal 5'-phosphate → Pyridoxamine 5'-phosphate + Pyruvate in the cytosol. Alanine transaminase, encoded by k141_39_75. Rhea 30023, 30024; MetaNetX MNXR95699.
- H2O + Pyridoxamine 5'-phosphate → Phosphate + Pyridoxamine in the cytosol. Hypothetical enyme (EC 3.1.3.74), no gene assigned. Rhea 25135, 25136; KEGG R02494; MetaNetX MNXR100763.
- ATP + Pyridoxamine → ADP + H+ + Pyridoxamine 5'-phosphate in the cytosol. Pyridoxamine kinase (EC 2.7.1.35), encoded by k141_28_31. Rhea 25104, 25105; KEGG R02493; MetaNetX MNXR103357.
- ATP + L-Glutamate + TRNA (Glu) → AMP + L-Glutamyl-tRNA(Glu) + Diphosphate in the cytosol. Glutamyl-tRNA synthetase (EC 6.1.1.17, 6.1.1.24), encoded by k141_2_65. KEGG R05578; MetaNetX MNXR100295.
- L-Glutamyl-tRNA(Glu) + H+ + Nicotinamide adenine dinucleotide phosphate - reduced → L-Glutamate 1-semialdehyde + Nicotinamide adenine dinucleotide phosphate + TRNA (Glu) in the cytosol. Glutamyl-tRNA reductase (EC 1.2.1.70), no gene assigned. KEGG R04109; MetaNetX MNXR100294.
- L-Glutamate 1-semialdehyde ⇌ 5-Amino-4-oxopentanoate in the cytosol. Glutamate-1-semialdehyde aminotransferase (EC 5.4.3.8), encoded by k141_2_213. Rhea 14265, 14266; KEGG R02272; MetaNetX MNXR99850.
- 2 5-Amino-4-oxopentanoate → 2 H2O + H+ + Porphobilinogen in the cytosol. Porphobilinogen synthase (EC 4.2.1.24), no gene assigned. Rhea 24064, 24065; KEGG R00036; MetaNetX MNXR103095.
- H2O + 4 Porphobilinogen → Hydroxymethylbilane + 4 Ammonium in the cytosol. Hydroxymethylbilane synthase (EC 2.5.1.61, 4.3.1.8), no gene assigned. Rhea 13185, 13186; KEGG R00084; MetaNetX MNXR100658.
- Hydroxymethylbilane → H2O + Uroporphyrinogen III in the cytosol. Uroporphyrinogen-III synthase (EC 4.2.1.75), no gene assigned. Rhea 18965, 18966; KEGG R03165; MetaNetX MNXR105139.
- 4 H+ + Uroporphyrinogen III → 4 CO2 + Coproporphyrinogen III in the cytosol. Uroporphyrinogen decarboxylase (uroporphyrinogen III) (EC 4.1.1.37), no gene assigned. Rhea 19865, 19866; KEGG R03197; MetaNetX MNXR105140.
- Coproporphyrinogen III + 2 H+ + O2 → 2 CO2 + 2 H2O + Protoporphyrinogen IX in the cytosol. Coproporphyrinogen oxidase (O2 required) (EC 1.3.3.3), encoded by k141_52_88. Rhea 18257, 18258; KEGG R03220; MetaNetX MNXR96880.
- 1.5 O2 + Protoporphyrinogen IX → 3 H2O + Protoporphyrin in the cytosol. Protoporphyrinogen oxidase (aerobic) (EC 1.3.3.4), no gene assigned. MetaNetX MNXR103128.
- Fe2+ + Protoporphyrin → 2 H+ + Protoheme in the cytosol. Ferrochelatase (EC 4.99.1.1), no gene assigned. Rhea 22584, 22585; KEGG R00310; MetaNetX MNXR99471.
- 2 S-Adenosyl-L-methionine + Coproporphyrinogen III → 2 CO2 + 2 5'-Deoxyadenosine + 2 L-Methionine + Protoporphyrinogen IX in the cytosol. Oxygen Independent coproporphyrinogen-III oxidase (EC 1.3.98.3, 1.3.99.22), encoded by k141_52_88. Rhea 15425, 15426; KEGG R06895; MetaNetX MNXR96881.
- 5'-Deoxyadenosine + H2O → 5'-deoxyribose + Adenine in the cytosol. 5'-deoxyadenosine nuclosidase, encoded by k141_9_41. Rhea 29859, 29860; MetaNetX MNXR95069.
- Glyceraldehyde 3-phosphate + L-Glutamine + D-Ribulose 5-phosphate ⇌ L-Glutamate + 3 H2O + H+ + Phosphate + Pyridoxal 5'-phosphate in the cytosol. Pyridoxal 5-phosphate synthase (EC 4.3.3.6), encoded by k141_39_186 or (k141_39_185 and k141_39_186). KEGG R07456; MetaNetX MNXR103369.
- D-Alanine + Pyridoxal 5'-phosphate → Pyridoxamine 5'-phosphate + Pyruvate in the cytosol. D-alanine transaminase, encoded by k141_39_75. Rhea 28562, 28563; KEGG R01147; MetaNetX MNXR95697.
- H2O + Pyridoxal 5'-phosphate → Phosphate + Pyridoxal in the cytosol. Pyridoxal 5-phosphate phosphatase (EC 3.1.3.74), encoded by k141_53_22. Rhea 20533, 20534; KEGG R00173; MetaNetX MNXR103368.
- 5-amino-1-(5-phospho-D-ribosyl)imidazole + H2O + Nicotinamide adenine dinucleotide → 4-Amino-2-methyl-5-phosphomethylpyrimidine + 2 Formate + 3 H+ + Nicotinamide adenine dinucleotide - reduced in the cytosol. 4-amino-2-methyl-5-phosphomethylpyrimidine synthetase, encoded by k141_10_14. MetaNetX MNXR142626.
- 4-Amino-2-methyl-5-phosphomethylpyrimidine + ATP → 2-Methyl-4-amino-5-hydroxymethylpyrimidine diphosphate + ADP in the cytosol. Phosphomethylpyrimidine kinase (EC 2.7.4.7), encoded by k141_10_16 or k141_28_31. MetaNetX MNXR143305.
- 5-Amino-6-(5'-phosphoribosylamino)uracil + H+ + Nicotinamide adenine dinucleotide phosphate - reduced → 5-Amino-6-(5'-phosphoribitylamino)uracil + Nicotinamide adenine dinucleotide phosphate in the cytosol. 5-amino-6-(5-phosphoribosylamino)uracil reductase (EC 1.1.1.193), encoded by k141_8_10. Rhea 17845, 17846; KEGG R03458; MetaNetX MNXR95898.
- 5-Amino-6-(5'-phosphoribitylamino)uracil + H2O → 4-(1-D-Ribitylamino)-5-aminouracil + Phosphate in the cytosol. Pyrimidine phosphatase (EC 3.1.3.-, 3.1.3.104), no gene assigned. Rhea 25197, 25198; KEGG R07280; MetaNetX MNXR96145.
- L-Aspartate + Ubiquinone-8 → H+ + Iminoaspartate + Ubiquinol-8 in the cytosol. L-aspartate oxidase, encoded by k141_18_66. Rhea 28683, 28684; MetaNetX MNXR96091.
- L-Aspartate + Fumarate → H+ + Iminoaspartate + Succinate in the cytosol. L-aspartate oxidase (EC 1.5.99), encoded by k141_18_66. Rhea 30043, 30044; MetaNetX MNXR96093.
- L-Aspartate + O2 → Hydrogen peroxide + H+ + Iminoaspartate in the cytosol. L-aspartate oxidase (EC 1.4.3.16), encoded by k141_18_66. Rhea 25876, 25877; KEGG R00481; MetaNetX MNXR96094.
- D-Ribulose 5-phosphate → 3,4-dihydroxy-2-butanone 4-phosphate + Formate in the cytosol. 3,4-Dihydroxy-2-butanone-4-phosphate synthase (EC 4.1.99.12), no gene assigned. KEGG R07281; MetaNetX MNXR97178.
- ATP + 1-deoxy-D-xylulose → ADP + 1-deoxy-D-xylulose 5-phosphate + H+ in the cytosol. 1-Deoxy-D-xylulose kinase (EC 2.7.1), encoded by k141_51_62. Rhea 27990, 27991; MetaNetX MNXR97832.
- D-Erythrose 4-phosphate + H2O + Nicotinamide adenine dinucleotide ⇌ 4-Phospho-D-erythronate + 2 H+ + Nicotinamide adenine dinucleotide - reduced in the cytosol. Erythrose 4-phosphate dehydrogenase (EC 1.2.1.72), encoded by k141_18_88. Rhea 12056, 12057; KEGG R01825; MetaNetX MNXR97842.
- 4-Phospho-D-erythronate + Nicotinamide adenine dinucleotide ⇌ H+ + Nicotinamide adenine dinucleotide - reduced + 2-Oxo-3-hydroxy-4-phosphobutanoate in the cytosol. Erythronate 4-phosphate (4per) dehydrogenase (EC 1.1.1.290), encoded by k141_18_140. Rhea 18829, 18830; KEGG R04210; MetaNetX MNXR102495.
- Reduced ferredoxin + H+ + Nicotinamide adenine dinucleotide phosphate → Oxidized ferredoxin + Nicotinamide adenine dinucleotide phosphate - reduced in the cytosol. R01195, encoded by k141_2_139.
- ATP + GDP → AMP + H+ + Guanosine 3',5'-bis(diphosphate) in the cytosol. GDP diphosphokinase (EC 2.7.6.5), encoded by k141_18_2 or k141_18_36. Rhea 28098, 28099; MetaNetX MNXR100088.
- H2O + Guanosine 3',5'-bis(diphosphate) → GDP + Diphosphate in the cytosol. Guanosine-3',5'-bis(diphosphate) 3'-diphosphatase (EC 3.1.7.2), encoded by k141_18_2 or k141_18_36. Rhea 14253, 14254; KEGG R00336; MetaNetX MNXR103109.
- Oxidized glutathione + H+ + Nicotinamide adenine dinucleotide phosphate - reduced ⇌ 2 Reduced glutathione + Nicotinamide adenine dinucleotide phosphate in the cytosol. Glutathione oxidoreductase (EC 1.8.1.7), no gene assigned. Rhea 11740, 11741; KEGG R00115; MetaNetX MNXR100098.
- Reduced glutathione + H2O → Cys Gly + L-Glutamate in the periplasm. Glutathione hydralase (periplasmic) (EC 3.4.19.13), no gene assigned. Rhea 28807, 28808; KEGG R00494; MetaNetX MNXR100136.
- GTP + H2O → 2-Amino-4-hydroxy-6-(erythro-1,2,3-trihydroxypropyl)dihydropteridine triphosphate + Formate + H+ in the cytosol. GTP cyclohydrolase I (EC 3.5.4.16), encoded by k141_51_36. Rhea 17473, 17474; KEGG R00424; MetaNetX MNXR100453.
- 2-Amino-4-hydroxy-6-(erythro-1,2,3-trihydroxypropyl)dihydropteridine triphosphate + H2O → Dihydroneopterin monophosphate + H+ + Diphosphate in the cytosol. Dihydroneopterin triphosphate pyrophosphatase (EC 3.6.1.67), encoded by k141_2_154 or k141_2_22 or k141_2_266 or k141_32_13. Rhea 25302, 25303; KEGG R04638; MetaNetX MNXR97680.
- Dihydroneopterin monophosphate + H2O → Dihydroneopterin + Phosphate in the cytosol. Dihydroneopterin monophosphate dephosphorylase (EC 3.6.1.-), encoded by k141_2_22 or k141_2_266 or k141_32_13. Rhea 25306, 25307; KEGG R04621; MetaNetX MNXR126238.
- Dihydroneopterin ⇌ 6-hydroxymethyl dihydropterin + Glycolaldehyde in the cytosol. Dihydroneopterin aldolase reversible (EC 4.1.2.25), encoded by k141_51_38. Rhea 10540, 10541; KEGG R03504; MetaNetX MNXR125603.
- 6-hydroxymethyl dihydropterin + ATP → 6-hydroxymethyl-dihydropterin pyrophosphate + AMP + H+ in the cytosol. 6-hydroxymethyl-dihydropterin pyrophosphokinase (EC 2.7.6.3), encoded by k141_51_37. Rhea 11412, 11413; KEGG R03503; MetaNetX MNXR100694.
- ATP + GTP → AMP + Guanosine 3'-diphosphate 5'-triphosphate + H+ in the cytosol. GTP diphosphokinase (EC 2.7.6.5), encoded by k141_18_2 or k141_18_36. Rhea 22088, 22089; KEGG R00429; MetaNetX MNXR100457.
- Guanosine 3'-diphosphate 5'-triphosphate + H2O → GTP + Diphosphate in the cytosol. Guanosine 3'-diphosphate 5'-triphosphate 3'-diphosphatase (EC 3.1.7.2), encoded by k141_18_2. Rhea 33055, 33056; MetaNetX MNXR100094.
- Guanosine 3'-diphosphate 5'-triphosphate + H2O → H+ + Phosphate + Guanosine 3',5'-bis(diphosphate) in the cytosol. Guanosine-5'-triphosphate,3'-diphosphate diphosphatase (EC 3.6.1.11, 3.6.1.40), encoded by k141_37_40 or k141_39_62. Rhea 13073, 13074; KEGG R03409; MetaNetX MNXR100099.
- 4-Methyl-5-(2-hydroxyethyl)-thiazole + ATP → 4-Methyl-5-(2-phosphoethyl)-thiazole + ADP + H+ in the cytosol. Hydroxyethylthiazole kinase (EC 2.7.1.50), encoded by k141_10_13. Rhea 24212, 24213; KEGG R04448; MetaNetX MNXR100611.
- 4-Amino-5-hydroxymethyl-2-methylpyrimidine + ATP → 4-Amino-2-methyl-5-phosphomethylpyrimidine + ADP + H+ in the cytosol. Hydroxymethylpyrimidine kinase (ATP) (EC 2.7.1.49), encoded by k141_10_16. MetaNetX MNXR143164.
- Chorismate ⇌ Isochorismate in the cytosol. Isochorismate synthase (EC 5.4.4.2), no gene assigned. Rhea 18985, 18986; KEGG R01717; MetaNetX MNXR100784.
- Lipoyl-AMP → AMP + Lipoate (protein bound) in the cytosol. Lipoyl-adenylate protein ligase, encoded by k141_58_49. MetaNetX MNXR101080.
- ATP + L-Threonine → ADP + H+ + L-Threonine O-3-phosphate in the cytosol. L threonine kinase (EC 2.7.1.177), encoded by k141_19_12 or k141_2_174. Rhea 33707, 33708; KEGG R06531; MetaNetX MNXR101251.
- H2O + Nicotinamide adenine dinucleotide → AMP + 2 H+ + NMN in the cytosol. NAD diphosphatase (EC 3.6.1.22, 3.6.1.9), encoded by k141_10_77 or k141_58_54. Rhea 11800, 11801; KEGG R00103; MetaNetX MNXR101861.
- ATP + H+ + NMN → Nicotinamide adenine dinucleotide + Diphosphate in the cytosol. Nicotinamide-nucleotide adenylyltransferase (EC 2.7.7.1, 2.7.7.18), encoded by k141_39_72. Rhea 21360, 21361; KEGG R00137; MetaNetX MNXR95841.
- H2O + NMN → H+ + Nicotinamide + Alpha-D-Ribose 5-phosphate in the cytosol. NMN nucleosidase (EC 3.2.2.14), encoded by k141_37_9. MetaNetX MNXR101971.
- Dihydroxyacetone phosphate + L-Glutamine + Alpha-D-Ribose 5-phosphate → L-Glutamate + 3 H2O + H+ + Phosphate + Pyridoxal 5'-phosphate in the cytosol. PDBL_4, encoded by k141_39_185 and k141_39_186.
- ATP + Nicotinamide adenine dinucleotide → ADP + H+ + Nicotinamide adenine dinucleotide phosphate in the cytosol. NAD kinase (EC 2.7.1.23), encoded by k141_39_84. Rhea 18629, 18630; KEGG R00104; MetaNetX MNXR101882.
- H2O + Nicotinamide adenine dinucleotide → ADPribose + H+ + Nicotinamide in the cytosol. NAD nucleosidase (EC 3.2.2.5, 3.2.2.6, 3.5.1.-), no gene assigned. Rhea 16301, 16302; KEGG R00102; MetaNetX MNXR101888.
- ATP + Deamino-NAD+ + Ammonium → AMP + H+ + Nicotinamide adenine dinucleotide + Diphosphate in the cytosol. NAD synthase (nh3) (EC 6.3.1.5, 6.3.5.1), encoded by k141_28_11. Rhea 21188, 21189; KEGG R00189; MetaNetX MNXR101897.
- ATP + H2O + Nicotinate + 5-Phospho-alpha-D-ribose 1-diphosphate → ADP + Nicotinate D-ribonucleotide + Phosphate + Diphosphate in the cytosol. Nicotinic acid mononucleotide pyrophosphorylase (EC 6.3.4.21), encoded by k141_24_30. Rhea 36163, 36164; KEGG R01724; MetaNetX MNXR101909.
- Dihydroxyacetone phosphate + L-Glutamine + D-Ribulose 5-phosphate → L-Glutamate + 3 H2O + H+ + Phosphate + Pyridoxal 5'-phosphate in the cytosol. PDBL_3, encoded by k141_39_185 and k141_39_186.
- N-((R)-4-Phosphopantothenoyl)-L-cysteine + H+ → CO2 + Pantetheine 4'-phosphate in the cytosol. Phosphopantothenoylcysteine decarboxylase (EC 4.1.1.36), no gene assigned. Rhea 16793, 16794; KEGG R03269; MetaNetX MNXR103098.
- ATP + H+ + Pantetheine 4'-phosphate → Dephospho-CoA + Diphosphate in the cytosol. Pantetheine-phosphate adenylyltransferase (EC 2.7.7.3), encoded by k141_24_18 or k141_39_34. Rhea 19801, 19802; KEGG R03035; MetaNetX MNXR95892.
- ATP + Dephospho-CoA → ADP + Coenzyme A + H+ in the cytosol. Dephospho-CoA kinase (EC 2.7.1.24), encoded by k141_39_34. Rhea 18245, 18246; KEGG R00130; MetaNetX MNXR97762.
- 2 6,7-Dimethyl-8-(1-D-ribityl)lumazine → 4-(1-D-Ribitylamino)-5-aminouracil + Riboflavin C17H20N4O6 in the cytosol. Riboflavin synthase (EC 2.5.1.9), no gene assigned. Rhea 20772, 20773; KEGG R00066; MetaNetX MNXR103430.
- ATP + Riboflavin C17H20N4O6 → ADP + FMN C17H19N4O9P + H+ in the cytosol. Riboflavin kinase (EC 2.7.1.26), encoded by k141_64_30. Rhea 14357, 14358; KEGG R00549; MetaNetX MNXR103429.
- ATP + FMN C17H19N4O9P + H+ → Flavin adenine dinucleotide oxidized + Diphosphate in the cytosol. FMN adenylyltransferase (EC 2.7.7.2), encoded by k141_64_30. Rhea 17237, 17238; KEGG R00161; MetaNetX MNXR95501.
- FMN C17H19N4O9P + H+ + Nicotinamide adenine dinucleotide phosphate - reduced → Reduced FMN + Nicotinamide adenine dinucleotide phosphate in the cytosol. FMN reductase (EC 1.5.1.-, 1.5.1.38, 1.5.1.39), no gene assigned. Rhea 21624, 21625; KEGG R05706; MetaNetX MNXR99597.
- 2-Succinyl-6-hydroxy-2,4-cyclohexadiene-1-carboxylate → H2O + O-Succinylbenzoate in the cytosol. O-succinylbenzoate-CoA synthase (EC 4.2.1.113), no gene assigned. Rhea 10196, 10197; KEGG R04031; MetaNetX MNXR108605.
- ATP + Coenzyme A + O-Succinylbenzoate → AMP + Diphosphate + O-Succinylbenzoyl-CoA in the cytosol. O-succinylbenzoate-CoA ligase (EC 6.2.1.26), encoded by k141_52_77. Rhea 17009, 17010; KEGG R04030; MetaNetX MNXR104612.
- O-Succinylbenzoyl-CoA → Coenzyme A + 1,4-Dihydroxy-2-naphthoate in the cytosol. Naphthoate synthase (EC 4.1.3.36), no gene assigned. Rhea 15525, 15526; KEGG R04150; MetaNetX MNXR102012.
- S-Adenosyl-L-methionine + Nicotinamide adenine dinucleotide phosphate - reduced + L-Tyrosine → P-Cresol + 5'-Deoxyadenosine + Dehydroglycine + H+ + L-Methionine + Nicotinamide adenine dinucleotide phosphate in the cytosol. Tyrosine lyase (EC 4.1.99.19), encoded by k141_39_97. Rhea 26361, 26362; MetaNetX MNXR104993.
- 3-Methyl-2-oxobutanoate + H2O + 5,10-Methylenetetrahydrofolate → 2-Dehydropantoate + 5,6,7,8-Tetrahydrofolate in the cytosol. 3-methyl-2-oxobutanoate hydroxymethyltransferase (EC 2.1.2.11), no gene assigned. Rhea 11824, 11825; KEGG R01226; MetaNetX MNXR101702.
- 2-Dehydropantoate + H+ + Nicotinamide adenine dinucleotide phosphate - reduced → Nicotinamide adenine dinucleotide phosphate + (R)-Pantoate in the cytosol. 2-dehydropantoate 2-reductase (EC 1.1.1.169), encoded by k141_2_121 or k141_2_122. Rhea 16233, 16234; KEGG R02472; MetaNetX MNXR97779.
- Beta-Alanine + ATP + (R)-Pantoate → AMP + H+ + (R)-Pantothenate + Diphosphate in the cytosol. Pantothenate synthase (EC 6.3.2.1), encoded by k141_41_102. Rhea 10912, 10913; KEGG R02473; MetaNetX MNXR102345.
- ATP + (R)-Pantothenate → D-4'-Phosphopantothenate + ADP + H+ in the cytosol. Pantothenate kinase (EC 2.7.1.33), encoded by k141_2_13. Rhea 16373, 16374; KEGG R03018; MetaNetX MNXR103050.
- 4-Hydroxy-L-threonine + ATP → ADP + H+ + O-Phospho-4-hydroxy-L-threonine in the cytosol. 4-Hydroxy-L-threonine kinase (EC 2.7.1), no gene assigned. Rhea 28787, 28788; MetaNetX MNXR95023.
- H2O + O-Phospho-4-hydroxy-L-threonine → 4-Hydroxy-L-threonine + Phosphate in the cytosol. 4-Hydroxy-L-threonine synthase (EC 4.2.3.1), encoded by k141_39_76. Rhea 30659, 30660; KEGG R05086; MetaNetX MNXR95024.
- H2O + Pyridoxine 5'-phosphate → Phosphate + Pyridoxine in the cytosol. Pyridoxine 5-phosphate phosphatase (EC 3.1.3.74), encoded by k141_53_22. Rhea 25112, 25113; KEGG R01911; MetaNetX MNXR102440.
- ATP + Pyridoxine → ADP + H+ + Pyridoxine 5'-phosphate in the cytosol. Pyridoxine kinase (EC 2.7.1.35), encoded by k141_28_31. Rhea 25108, 25109; KEGG R01909; MetaNetX MNXR103362.

Genes: k141_39_76, k141_9_41, k141_2_175, k141_41_53, k141_39_75, k141_10_14, k141_8_10, k141_18_66, k141_2_244, k141_52_88, k141_51_17, k141_51_19, k141_51_37, k141_18_98, k141_51_6, k141_51_38, k141_18_15, k141_18_90, k141_39_35, k141_2_22, k141_2_266, k141_32_13, k141_2_154, k141_39_34, k141_2_121, k141_2_122, k141_10_32, k141_39_173, k141_51_62, k141_18_88, k141_64_30, k141_2_139, k141_2_213, k141_18_2, k141_18_36, k141_2_65, k141_10_28, k141_51_36, k141_37_40, k141_39_62, k141_10_13, k141_10_16, k141_58_49, k141_19_12, k141_2_174, k141_10_31, k141_39_41, k141_9_35, k141_10_77, k141_58_54, k141_39_84, k141_28_11, k141_24_30, k141_39_72, k141_37_9, k141_18_65, k141_2_32, k141_41_102, k141_39_185, k141_39_186, k141_53_22, k141_18_140, k141_28_31, k141_2_13, k141_24_18, k141_18_67, k141_52_77, k141_24_32, k141_18_64, k141_39_96, k141_39_97